SRR9275409.asm1 (Gibbons-Lab/2021_microbiome_course_data): Amino acids and related molecules
Organism: an organism or community that the file does not name
11 reactions and 10 genes.
The model file names no subsystems; reactions are grouped by the subsystem or pathway that their identifiers have in BiGG, VMH, KEGG or MetaCyc, so a group may be only a fragment of its pathway.

- (R)-2,3-Dihydroxy-3-methylpentanoate -> R 2 Oxo 3 methylpentanoate + H2O in the cytosol. Dihydroxy acid dehydratase  2 3 dihydroxy 3 methylpentanoate, encoded by k141_162_92.
- H2O + L-Isoleucine + NAD+ <-> R 2 Oxo 3 methylpentanoate + H+ + NADH + Ammonium in the cytosol. Isoleucine dehydrogenase (EC 1.4.1.20, 1.4.1.9), no gene assigned.
- L-Glutamine + 5-[(5-phospho-1-deoxyribulos-1-ylamino)methylideneamino]-1-(5-phosphoribosyl)imidazole-4-carboxamide -> 5-Amino-1-(5-Phospho-D-ribosyl)imidazole-4-carboxamide + D-erythro-1-(Imidazol-4-yl)glycerol 3-phosphate + L-Glutamate + H+ in the cytosol. Imidazole glycerol 3 phosphate synthase (EC 2.4.2.-, 4.1.3.-), encoded by k141_111_10 or (k141_111_10 and k141_111_8).
- D-erythro-1-(Imidazol-4-yl)glycerol 3-phosphate -> H2O + 3-(Imidazol-4-yl)-2-oxopropyl phosphate in the cytosol. Imidazoleglycerol phosphate dehydratase (EC 4.2.1.19), encoded by k141_79_24.
- L-Glutamate + 3-(Imidazol-4-yl)-2-oxopropyl phosphate <-> 2-Oxoglutarate + L-Histidinol phosphate in the cytosol. Histidinol phosphate transaminase (EC 2.6.1.9), encoded by k141_79_23.
- 2-Oxoglutarate + L Ornithine -> L-Glutamate 5-semialdehyde + L-Glutamate in the cytosol. Ornithine transaminase (EC 2.6.1.13), encoded by k141_90_19.
- N2-Acetyl-L-ornithine + L-Glutamate <-> N-Acetyl-L-glutamate + L Ornithine in the cytosol. Ornithine transacetylase (EC 2.3.1.35), no gene assigned.
- 4-Imidazolone-5-propanoate + H2O -> N-Formimidoyl-L-glutamate in the cytosol. Imidazolonepropionase (EC 3.5.2.7), encoded by k141_133_93.
- H2O + 1-(5-Phosphoribosyl)-AMP -> 1-(5-Phosphoribosyl)-5-[(5-phosphoribosylamino)methylideneamino]imidazole-4-carboxamide in the cytosol. Phosphoribosyl AMP cyclohydrolase (EC 3.5.4.19), encoded by k141_111_11.
- L-Cysteine + H2O -> Hydrogen sulfide + Ammonium + Pyruvate in the cytosol. Tryptophanase  L cysteine (EC 4.4.1.1, 4.4.1.28, 4.4.1.8), encoded by k141_151_95.
- 2-keto-4-methylthiobutyrate + L-Aspartate -> L-Methionine + Oxaloacetate in the cytosol. 2 keto 4 methylthiobutyrate transamination, encoded by k141_0_49.

Genes: k141_162_92, k141_79_23, k141_111_10, k141_111_8, k141_79_24, k141_133_93, k141_90_19, k141_111_11, k141_151_95, k141_0_49